Roseibacterium-elongatum (paromita98/RECONSTRUCTION-OF-GENOME-SCALE-METABOLIC-MODEL): cardiolipin biosynthesis I
Organism: Roseicyclus elongatus
33 reactions and 1 gene.

- Glycerol-3-phosphate + CDP-diacylglycerol ⇌ CMP + Phosphatidylglycerophosphate in the cytosol. CDPdiacylglycerol:sn-glycerol-3-phosphate 3-phosphatidyltransferase (EC 2.7.8.5), encoded by NZ_CP004372_1_679182_678526.
- H2O + Phosphatidylglycerophosphate → Phosphate + H+ + Phosphatidylglycerol in the cytosol. Phosphatidylglycerophosphate phosphohydrolase (EC 3.1.3.27), no gene assigned.
- H2O + Phosphatidylglycerophosphate → Phosphate + H+ + Phospatidylglycerol (Ecoli) in the cytosol. Phosphatidylglycerol phosphate phosphatase (Ecoli) (EC 3.1.3.27), no gene assigned.
- Glycerol-3-phosphate + CDP-1,2-didodecanoylglycerol → CMP + Phosphatidylglycerophosphate didodecanoyl in the cytosol. Phosphatidylglycerol synthase (n-C12:0) (EC 2.7.8.5), encoded by NZ_CP004372_1_679182_678526.
- H2O + Phosphatidylglycerophosphate didodecanoyl → Phosphate + H+ + Phosphatidylglycerol didodecanoyl in the cytosol. phosphatidylglycerol phosphate phosphatase (n-C14:0) (EC 3.1.3.27), no gene assigned.
- Glycerol-3-phosphate + CDP-1,2-ditetradecanoylglycerol → CMP + Phosphatidylglycerophosphate ditetradecanoyl in the cytosol. Phosphatidylglycerol synthase (n-C14:0) (EC 2.7.8.5), encoded by NZ_CP004372_1_679182_678526.
- H2O + Phosphatidylglycerophosphate ditetradecanoyl → Phosphate + H+ + Phosphatidylglycerol ditetradecanoyl in the cytosol. phosphatidylglycerol phosphate phosphatase (n-C14:0) (EC 3.1.3.27), no gene assigned.
- Glycerol-3-phosphate + CDP-1,2-ditetradec-7-enoylglycerol → CMP + Phosphatidylglycerophosphate ditetradec-7-enoyl in the cytosol. Phosphatidylglycerol synthase (n-C14:1) (EC 2.7.8.5), encoded by NZ_CP004372_1_679182_678526.
- H2O + Phosphatidylglycerophosphate ditetradec-7-enoyl → Phosphate + H+ + Phosphatidylglycerol ditetradec-7-enoyl in the cytosol. phosphatidylglycerol phosphate phosphatase (n-C14:1) (EC 3.1.3.27), no gene assigned.
- Glycerol-3-phosphate + CDP-1,2-dihexadecanoylglycerol → CMP + Phosphatidylglycerophosphate dihexadecanoyl in the cytosol. Phosphatidylglycerol synthase (n-C16:0) (EC 2.7.8.5), encoded by NZ_CP004372_1_679182_678526.
- H2O + Phosphatidylglycerophosphate dihexadecanoyl → Phosphate + H+ + Phosphatidylglycerol dihexadecanoyl in the cytosol. phosphatidylglycerol phosphate phosphatase (n-C16:0) (EC 3.1.3.27), no gene assigned.
- Glycerol-3-phosphate + CDP-1,2-dihexadec-9-enoylglycerol → CMP + Phosphatidylglycerophosphate dihexadec-9-enoyl in the cytosol. Phosphatidylglycerol synthase (n-C16:1) (EC 2.7.8.5), encoded by NZ_CP004372_1_679182_678526.
- H2O + Phosphatidylglycerophosphate dihexadec-9-enoyl → Phosphate + H+ + Phosphatidylglycerol dihexadec-9-enoyl in the cytosol. phosphatidylglycerol phosphate phosphatase (n-C16:1) (EC 3.1.3.27), no gene assigned.
- Glycerol-3-phosphate + CDP-1,2-dioctadecanoylglycerol → CMP + Phosphatidylglycerophosphate dioctadecanoyl in the cytosol. Phosphatidylglycerol synthase (n-C18:0) (EC 2.7.8.5), encoded by NZ_CP004372_1_679182_678526.
- H2O + Phosphatidylglycerophosphate dioctadecanoyl → Phosphate + H+ + Phosphatidylglycerol dioctadecanoyl in the cytosol. phosphatidylglycerol phosphate phosphatase (n-C18:0) (EC 3.1.3.27), no gene assigned.
- Glycerol-3-phosphate + CDP-1,2-dioctadec-11-enoylglycerol → CMP + Phosphatidylglycerophosphate dioctadec-11-enoyl in the cytosol. Phosphatidylglycerol synthase (n-C18:1) (EC 2.7.8.5), encoded by NZ_CP004372_1_679182_678526.
- H2O + Phosphatidylglycerophosphate dioctadec-11-enoyl → Phosphate + H+ + Phosphatidylglycerol dioctadec-11-enoyl in the cytosol. phosphatidylglycerol phosphate phosphatase (n-C18:1) (EC 3.1.3.27), no gene assigned.
- Glycerol-3-phosphate + CDP-1,2-diisoheptadecanoylglycerol ⇌ CMP + Diisoheptadecanoylphosphatidylglycerophosphate in the cytosol. isoheptadecanoyl-CDPdiacylglycerol:sn-glycerol-3-phosphate 3-phosphatidyltransferase (EC 2.7.8.5), encoded by NZ_CP004372_1_679182_678526.
- H2O + Diisoheptadecanoylphosphatidylglycerophosphate → Phosphate + H+ + Diisoheptadecanoylphosphatidylglycerol in the cytosol. isoheptadecanoyl-Phosphatidylglycerophosphate phosphohydrolase (EC 3.1.3.27), no gene assigned.
- Glycerol-3-phosphate + CDP-1,2-dianteisoheptadecanoylglycerol ⇌ CMP + Dianteisoheptadecanoylphosphatidylglycerophosphate in the cytosol. anteisoheptadecanoyl-CDPdiacylglycerol:sn-glycerol-3-phosphate 3-phosphatidyltransferase (EC 2.7.8.5), encoded by NZ_CP004372_1_679182_678526.
- H2O + Dianteisoheptadecanoylphosphatidylglycerophosphate → Phosphate + H+ + Dianteisoheptadecanoylphosphatidylglycerol in the cytosol. anteisoheptadecanoyl-Phosphatidylglycerophosphate phosphohydrolase (EC 3.1.3.27), no gene assigned.
- Glycerol-3-phosphate + CDP-1,2-diisotetradecanoylglycerol ⇌ CMP + Diisotetradecanoylphosphatidylglycerophosphate in the cytosol. isotetradecanoyl-CDPdiacylglycerol:sn-glycerol-3-phosphate 3-phosphatidyltransferase (EC 2.7.8.5), encoded by NZ_CP004372_1_679182_678526.
- H2O + Diisotetradecanoylphosphatidylglycerophosphate → Phosphate + H+ + Diisotetradecanoylphosphatidylglycerol in the cytosol. isotetradecanoyl-Phosphatidylglycerophosphate phosphohydrolase (EC 3.1.3.27), no gene assigned.
- Glycerol-3-phosphate + CDP-1,2-diisopentadecanoylglycerol ⇌ CMP + Diisopentadecanoylphosphatidylglycerophosphate in the cytosol. isopentadecanoyl-CDPdiacylglycerol:sn-glycerol-3-phosphate 3-phosphatidyltransferase (EC 2.7.8.5), encoded by NZ_CP004372_1_679182_678526.
- H2O + Diisopentadecanoylphosphatidylglycerophosphate → Phosphate + H+ + Diisopentadecanoylphosphatidylglycerol in the cytosol. isopentadecanoyl-Phosphatidylglycerophosphate phosphohydrolase (EC 3.1.3.27), no gene assigned.
- Glycerol-3-phosphate + CDP-1,2-dianteisopentadecanoylglycerol ⇌ CMP + Dianteisopentadecanoylphosphatidylglycerophosphate in the cytosol. anteisopentadecanoyl-CDPdiacylglycerol:sn-glycerol-3-phosphate 3-phosphatidyltransferase (EC 2.7.8.5), encoded by NZ_CP004372_1_679182_678526.
- H2O + Dianteisopentadecanoylphosphatidylglycerophosphate → Phosphate + H+ + Dianteisopentadecanoylphosphatidylglycerol in the cytosol. anteisopentadecanoyl-Phosphatidylglycerophosphate phosphohydrolase (EC 3.1.3.27), no gene assigned.
- Glycerol-3-phosphate + CDP-1,2-diisohexadecanoylglycerol ⇌ CMP + Diisohexadecanoylphosphatidylglycerophosphate in the cytosol. isohexadecanoyl-CDPdiacylglycerol:sn-glycerol-3-phosphate 3-phosphatidyltransferase (EC 2.7.8.5), encoded by NZ_CP004372_1_679182_678526.
- H2O + Diisohexadecanoylphosphatidylglycerophosphate → Phosphate + H+ + Diisohexadecanoylphosphatidylglycerol in the cytosol. isohexadecanoyl-Phosphatidylglycerophosphate phosphohydrolase (EC 3.1.3.27), no gene assigned.
- H2O + phosphatidylglycerolphosphate (1-oleoyl, 2-palmitoyl) → Phosphate + (2S)-2,3-dihydroxypropyl (2R)-2-(hexadecanoyloxy)-3-[(9Z)-octadec-9-enoyloxy]propyl phosphate in the cytosol. PGP phosphatase (EC 3.1.3.27), no gene assigned.
- H2O + phosphatidylglycerolphosphate (1,2-di-stearoyl) → Phosphate + phosphatidylglycerol (dioctadecanoyl, n-C18:0) in the cytosol. phosphatidylglycerol phosphatase (EC 3.1.3.27), no gene assigned.
- H2O + 1,2-dipalmitoyl-phosphatidylglycerol-phosphate → Phosphate + (2R)-2,3-bis(hexadecanoyloxy)propyl (2S)-2,3-dihydroxypropyl phosphate in the cytosol. phosphatidylglycerol phosphatase (EC 3.1.3.27), no gene assigned.
- H2O + Phosphatidylglycerophosphate (dihexadec-9-enoyl, n-C16:1) → Phosphate + phosphatidylglycerol (dihexadec-9-enoyl, n-C16:1) in the cytosol. phosphatidylglycerol phosphatase (EC 3.1.3.27), no gene assigned.